Carbon metabolism - Pantoea jilinensis
KEGG pathway pji01200
Organism: Pantoea jilinensis (Prokaryotes > Bacteria > Enterobacteria > Pantoea)
Projected from a reference pathway through KEGG orthologs, so not all of it need apply to this organism.
Only part of this genome's gene assignments is listed here.
Class: Pathway map

Carbon metabolism is the most basic aspect of life. This map presents an overall view of central carbon metabolism, where the number of carbons is shown for each compound denoted by a circle, excluding a cofactor (CoA, CoM, THF, or THMPT) that is replaced by an asterisk. The map contains carbon utilization pathways of glycolysis (map00010), pentose phosphate pathway (map00030), and citrate cycle (map00020), and six known carbon fixation pathways (map00710 and map00720) as well as some pathways of methane metabolism (map00680). The six carbon fixation pathways are: (1) reductive pentose phosphate cycle (Calvin cycle) in plants and cyanobacteria that perform oxygenic photosynthesis, (2) reductive citrate cycle in photosynthetic green sulfur bacteria and some chemolithoautotrophs, (3) 3-hydroxypropionate bi-cycle in photosynthetic green nonsulfur bacteria, two variants of 4-hydroxybutyrate pathways in Crenarchaeota called (4) hydroxypropionate-hydroxybutyrate cycle and (5) dicarboxylate-hydroxybutyrate cycle, and (6) reductive acetyl-CoA pathway in methanogenic bacteria.

Pentose phosphate pathway (Pentose phosphate cycle) (module M00004, complete in this genome)
1. beta-D-Glucose 6-phosphate => D-Glucono-1,5-lactone 6-phosphate. beta-D-Glucose 6-phosphate + NADP+ <=> D-Glucono-1,5-lactone 6-phosphate + NADPH + H+ (R02736, EC 1.1.1.363, 1.1.1.49). Catalysed by glucose-6-phosphate 1-dehydrogenase: zwf (KTJ90_08005). Alternatively: beta-D-Glucose 6-phosphate + NAD+ <=> D-Glucono-1,5-lactone 6-phosphate + NADH + H+ (R10907, EC 1.1.1.363). Catalysed by glucose-6-phosphate 1-dehydrogenase: zwf.
2. D-Glucono-1,5-lactone 6-phosphate => 6-Phospho-D-gluconate. D-Glucono-1,5-lactone 6-phosphate + H2O <=> 6-Phospho-D-gluconate (R02035, EC 3.1.1.31). Catalysed by 6-phosphogluconolactonase: pgl (KTJ90_13475).
3. 6-Phospho-D-gluconate => D-Ribulose 5-phosphate. 6-Phospho-D-gluconate + NADP+ <=> D-Ribulose 5-phosphate + CO2 + NADPH + H+ (R01528, EC 1.1.1.44). Catalysed by 6-phosphogluconate dehydrogenase: gndA (KTJ90_06655). Alternatively: 6-Phospho-D-gluconate + NAD+ <=> D-Ribulose 5-phosphate + CO2 + NADH + H+ (R10221, EC 1.1.1.343). Catalysed by 6-phosphogluconate dehydrogenase: gndA.
4. D-Ribulose 5-phosphate <=> D-Xylulose 5-phosphate (R01529, EC 5.1.3.1). Catalysed by ribulose-phosphate 3-epimerase: rpe (KTJ90_01865).
5. From the product of step 3: D-Ribulose 5-phosphate <=> D-Ribose 5-phosphate. D-Ribose 5-phosphate <=> D-Ribulose 5-phosphate (R01056, EC 5.3.1.6). Catalysed by ribose 5-phosphate isomerase A: rpiA (KTJ90_03695).
6. D-Ribose 5-phosphate + D-Xylulose 5-phosphate <=> Sedoheptulose 7-phosphate + D-Glyceraldehyde 3-phosphate. Sedoheptulose 7-phosphate + D-Glyceraldehyde 3-phosphate <=> D-Ribose 5-phosphate + D-Xylulose 5-phosphate (R01641, EC 2.2.1.1). Catalysed by transketolase: tkt (KTJ90_05330).
7. Sedoheptulose 7-phosphate + D-Glyceraldehyde 3-phosphate <=> D-Erythrose 4-phosphate + D-Fructose 6-phosphate (R08575, EC 2.2.1.2). Catalysed by transaldolase: tal (KTJ90_05335), tal (KTJ90_16105).
8. D-Erythrose 4-phosphate + D-Xylulose 5-phosphate <=> D-Fructose 6-phosphate + D-Glyceraldehyde 3-phosphate. D-Fructose 6-phosphate + D-Glyceraldehyde 3-phosphate <=> D-Erythrose 4-phosphate + D-Xylulose 5-phosphate (R01067, EC 2.2.1.1). Catalysed by transketolase: tkt.
9. D-Fructose 6-phosphate <=> alpha-D-Glucose 6-phosphate. alpha-D-Glucose 6-phosphate <=> D-Fructose 6-phosphate (R13199, EC 5.3.1.9). Catalysed by glucose-6-phosphate isomerase: pgi (KTJ90_17815).
10. alpha-D-Glucose 6-phosphate <=> beta-D-Glucose 6-phosphate (R02739, EC 5.3.1.9). Catalysed by glucose-6-phosphate isomerase: pgi.

Glycolysis (Embden-Meyerhof pathway), glucose => pyruvate (module M00001, complete in this genome)
1. alpha-D-Glucose => alpha-D-Glucose 6-phosphate. ATP + alpha-D-Glucose <=> ADP + alpha-D-Glucose 6-phosphate (R01786, EC 2.7.1.2). Catalysed by glucokinase: glk (KTJ90_05530).
2. alpha-D-Glucose 6-phosphate <=> D-Fructose 6-phosphate. Reaction R13199 (pgi), as in step 9 of module M00004.
3. D-Fructose 6-phosphate => D-Fructose 1,6-bisphosphate. ATP + D-Fructose 6-phosphate <=> ADP + D-Fructose 1,6-bisphosphate (R00756, EC 2.7.1.11). Catalysed by 6-phosphofructokinase 1: pfkA (KTJ90_00735), KTJ90_09995.
4. D-Fructose 1,6-bisphosphate <=> Glycerone phosphate + D-Glyceraldehyde 3-phosphate (R01068, EC 4.1.2.13). Catalysed by fructose-bisphosphate aldolase, class II: fbaA (KTJ90_03670), KTJ90_09980, KTJ90_16455.
5. Glycerone phosphate <=> D-Glyceraldehyde 3-phosphate. D-Glyceraldehyde 3-phosphate <=> Glycerone phosphate (R01015, EC 5.3.1.1). Catalysed by triosephosphate isomerase (TIM): tpiA (KTJ90_00750).
6. D-Glyceraldehyde 3-phosphate <=> 3-Phospho-D-glyceroyl phosphate. D-Glyceraldehyde 3-phosphate + Orthophosphate + NAD+ <=> 3-Phospho-D-glyceroyl phosphate + NADH + H+ (R01061, EC 1.2.1.12). Catalysed by glyceraldehyde 3-phosphate dehydrogenase (phosphorylating): gapA (KTJ90_08745).
7. 3-Phospho-D-glyceroyl phosphate <=> 3-Phospho-D-glycerate. ATP + 3-Phospho-D-glycerate <=> ADP + 3-Phospho-D-glyceroyl phosphate (R01512, EC 2.7.2.3). Catalysed by phosphoglycerate kinase: pgk (KTJ90_03665).
8. 3-Phospho-D-glycerate <=> 2-Phospho-D-glycerate. 2-Phospho-D-glycerate <=> 3-Phospho-D-glycerate (R01518, EC 5.4.2.11). Catalysed by 2,3-bisphosphoglycerate-dependent phosphoglycerate mutase: gpmA (KTJ90_13530); 2,3-bisphosphoglycerate-dependent phosphoglycerate mutase: gpmB (KTJ90_16155).
9. 2-Phospho-D-glycerate <=> Phosphoenolpyruvate. 2-Phospho-D-glycerate <=> Phosphoenolpyruvate + H2O (R00658, EC 4.2.1.11). Catalysed by enolase 1/2/3: eno (KTJ90_04110).
10. Phosphoenolpyruvate => Pyruvate. ATP + Pyruvate <=> ADP + Phosphoenolpyruvate (R00200, EC 2.7.1.40). Catalysed by pyruvate kinase: pyk (KTJ90_07995), pykF (KTJ90_10645).

Citrate cycle, second carbon oxidation, 2-oxoglutarate => oxaloacetate (module M00011, complete in this genome)
1. 2-Oxoglutarate + Enzyme N6-(lipoyl)lysine => [Dihydrolipoyllysine-residue succinyltransferase] S-succinyldihydrolipoyllysine. 2-Oxoglutarate + Thiamin diphosphate <=> 3-Carboxy-1-hydroxypropyl-ThPP + CO2 (R00621, EC 1.2.4.2). Catalysed by 2-oxoglutarate dehydrogenase E1 component: sucA (KTJ90_13670). Then: 3-Carboxy-1-hydroxypropyl-ThPP + Enzyme N6-(lipoyl)lysine <=> [Dihydrolipoyllysine-residue succinyltransferase] S-succinyldihydrolipoyllysine + Thiamin diphosphate (R03316, EC 1.2.4.2). Catalysed by 2-oxoglutarate dehydrogenase E1 component: sucA. Alternatively: 2-Oxoglutarate + Enzyme N6-(lipoyl)lysine <=> [Dihydrolipoyllysine-residue succinyltransferase] S-succinyldihydrolipoyllysine + CO2 (R01700, EC 1.2.4.2). Catalysed by 2-oxoglutarate dehydrogenase E1 component: sucA.
2. [Dihydrolipoyllysine-residue succinyltransferase] S-succinyldihydrolipoyllysine => Succinyl-CoA + Enzyme N6-(dihydrolipoyl)lysine. Succinyl-CoA + Enzyme N6-(dihydrolipoyl)lysine <=> CoA + [Dihydrolipoyllysine-residue succinyltransferase] S-succinyldihydrolipoyllysine (R02570, EC 2.3.1.61). Catalysed by 2-oxoglutarate dehydrogenase E2 component (dihydrolipoamide succinyltransferase): odhB (KTJ90_13665).
3. Enzyme N6-(dihydrolipoyl)lysine => Enzyme N6-(lipoyl)lysine. Enzyme N6-(dihydrolipoyl)lysine + NAD+ <=> Enzyme N6-(lipoyl)lysine + NADH + H+ (R07618, EC 1.8.1.4). Catalysed by dihydrolipoyl dehydrogenase: lpdA (KTJ90_15710).
4. Succinyl-CoA <=> Succinate. ATP + Succinate + CoA <=> ADP + Orthophosphate + Succinyl-CoA (R00405, EC 6.2.1.5). Catalysed by succinyl-CoA synthetase alpha subunit: sucD (KTJ90_13655); succinyl-CoA synthetase beta subunit: sucC (KTJ90_13660).
5. Succinate <=> Fumarate. Quinone + Succinate <=> Hydroquinone + Fumarate (R02164, EC 1.3.5.1). Catalysed by succinate dehydrogenase flavoprotein subunit: sdhA (KTJ90_13680); succinate dehydrogenase cytochrome b subunit: sdhC (KTJ90_13690); succinate dehydrogenase membrane anchor subunit: sdhD (KTJ90_13685).
6. Fumarate <=> (S)-Malate. (S)-Malate <=> Fumarate + H2O (R01082, EC 4.2.1.2). Catalysed by fumarate hydratase, class II: fumC (KTJ90_10140).
7. (S)-Malate => Oxaloacetate. (S)-Malate + NAD+ <=> Oxaloacetate + NADH + H+ (R00342, EC 1.1.1.37). Catalysed by malate dehydrogenase: mdh (KTJ90_02475). Alternatively: (S)-Malate + Quinone <=> Oxaloacetate + Hydroquinone (R00361, EC 1.1.5.4). Catalysed by malate dehydrogenase (quinone): mqo (KTJ90_01055), mqo (KTJ90_20655).

Glycine cleavage system (module M00621, complete in this genome)
1. Glycine + Lipoylprotein <=> [Protein]-S8-aminomethyldihydrolipoyllysine + CO2 (R03425, EC 1.4.4.2). Catalysed by glycine cleavage system P protein (glycine dehydrogenase): gcvP (KTJ90_03750).
2. [Protein]-S8-aminomethyldihydrolipoyllysine + Tetrahydrofolate <=> Dihydrolipoylprotein + 5,10-Methylenetetrahydrofolate + Ammonia (R04125, EC 2.1.2.10). Catalysed by glycine cleavage system T protein (aminomethyltransferase): gcvT (KTJ90_03740).
3. Dihydrolipoylprotein => Lipoylprotein. Dihydrolipoylprotein + NAD+ <=> Lipoylprotein + NADH + H+ (R03815, EC 1.8.1.4). Catalysed by dihydrolipoyl dehydrogenase: lpdA.
4. From the substrate of step 2: Glycine + Tetrahydrofolate => Ammonia + 5,10-Methylenetetrahydrofolate. Glycine + Tetrahydrofolate + NAD+ <=> 5,10-Methylenetetrahydrofolate + Ammonia + CO2 + NADH + H+ (R01221, EC 1.4.1.27). Catalysed by glycine cleavage system P protein (glycine dehydrogenase): gcvP; dihydrolipoyl dehydrogenase: lpdA; glycine cleavage system T protein (aminomethyltransferase): gcvT; glycine cleavage system H protein: gcvH (KTJ90_03745).

Serine biosynthesis, glycerate-3P => serine (module M00020, complete in this genome)
1. 3-Phospho-D-glycerate => 3-Phosphonooxypyruvate. 3-Phospho-D-glycerate + NAD+ <=> 3-Phosphonooxypyruvate + NADH + H+ (R01513, EC 1.1.1.95). Catalysed by D-3-phosphoglycerate dehydrogenase / 2-oxoglutarate reductase: serA (KTJ90_03700), KTJ90_19960.
2. 3-Phosphonooxypyruvate => O-Phospho-L-serine. O-Phospho-L-serine + 2-Oxoglutarate <=> 3-Phosphonooxypyruvate + L-Glutamate (R04173, EC 2.6.1.52). Catalysed by phosphoserine aminotransferase: serC (KTJ90_12795).
3. O-Phospho-L-serine => L-Serine. O-Phospho-L-serine + H2O <=> L-Serine + Orthophosphate (R00582, EC 3.1.3.3). Catalysed by phosphoserine phosphatase: serB (KTJ90_16260).

Glyoxylate cycle (module M00012, complete in this genome)
1. Acetyl-CoA + Oxaloacetate <=> Citrate. Reaction R00351.
2. Citrate => cis-Aconitate. Citrate <=> cis-Aconitate + H2O (R01325, EC 4.2.1.3). Catalysed by aconitate hydratase 2 / 2-methylisocitrate dehydratase: acnB (KTJ90_15680); aconitate hydratase A / 2-methylisocitrate dehydratase: acnA (KTJ90_09055).
3. cis-Aconitate => Isocitrate. Isocitrate <=> cis-Aconitate + H2O (R01900, EC 4.2.1.3). Catalysed by aconitate hydratase 2 / 2-methylisocitrate dehydratase: acnB; aconitate hydratase A / 2-methylisocitrate dehydratase: acnA.
4. Isocitrate => Glyoxylate. Isocitrate <=> Succinate + Glyoxylate (R00479, EC 4.1.3.1). Catalysed by isocitrate/methylisocitrate lyase: aceA (KTJ90_17855).
5. Acetyl-CoA + Glyoxylate <=> (S)-Malate. (S)-Malate + CoA <=> Acetyl-CoA + H2O + Glyoxylate (R00472, EC 2.3.3.9). Catalysed by malate synthase: aceB (KTJ90_17860).
6. (S)-Malate <=> Oxaloacetate. Reaction R00342 (mdh), as in step 7 of module M00011.

Cysteine biosynthesis, serine => cysteine (module M00021, complete in this genome)
1. L-Serine => O-Acetyl-L-serine. L-Serine + Acetyl-CoA <=> O-Acetyl-L-serine + CoA (R00586, EC 2.3.1.30). Catalysed by serine O-acetyltransferase: cysE (KTJ90_00700).
2. O-Acetyl-L-serine + Hydrogen sulfide => L-Cysteine. O-Acetyl-L-serine + Hydrogen sulfide <=> L-Cysteine + Acetate (R00897, EC 2.5.1.47). Catalysed by cysteine synthase: cysK (KTJ90_05420).

Citrate cycle, first carbon oxidation, oxaloacetate => 2-oxoglutarate (module M00010, complete in this genome)
1. Oxaloacetate + Acetyl-CoA <=> Citrate. Reaction R00351.
2. Citrate => Isocitrate. Reaction R01325 (acnB, acnA), as in step 2 of module M00012. Then: Reaction R01900 (acnB, acnA), as in step 3 of module M00012. Alternatively: Citrate <=> Isocitrate (R01324, EC 4.2.1.3). Catalysed by aconitate hydratase 2 / 2-methylisocitrate dehydratase: acnB; aconitate hydratase A / 2-methylisocitrate dehydratase: acnA.
3. Isocitrate => 2-Oxoglutarate. Isocitrate + NADP+ <=> Oxalosuccinate + NADPH + H+ (R01899, EC 1.1.1.42). Catalysed by isocitrate dehydrogenase: icd (KTJ90_11830). Then: Oxalosuccinate <=> 2-Oxoglutarate + CO2 (R00268, EC 1.1.1.42). Catalysed by isocitrate dehydrogenase: icd. Alternatively: Isocitrate + NADP+ <=> 2-Oxoglutarate + CO2 + NADPH + H+ (R00267, EC 1.1.1.42). Catalysed by isocitrate dehydrogenase: icd.

Phosphate acetyltransferase-acetate kinase pathway, acetyl-CoA => acetate (module M00579, complete in this genome)
1. Acetyl-CoA <=> Acetyl phosphate. Acetyl-CoA + Orthophosphate <=> CoA + Acetyl phosphate (R00230, EC 2.3.1.8). Catalysed by phosphate acetyltransferase: pta (KTJ90_05910).
2. Acetyl phosphate <=> Acetate. ATP + Acetate <=> ADP + Acetyl phosphate (R00315, EC 2.7.2.1). Catalysed by acetate kinase: ackA (KTJ90_05915).

Reductive pentose phosphate cycle (Calvin cycle) (module M00165, partly present)
1. CO2 + D-Ribulose 1,5-bisphosphate => 3-Phospho-D-glycerate. Reaction R00024.
2. 3-Phospho-D-glycerate <=> 3-Phospho-D-glyceroyl phosphate. Reaction R01512 (pgk), as in step 7 of module M00001.
3. 3-Phospho-D-glyceroyl phosphate <=> D-Glyceraldehyde 3-phosphate. Reaction R01061 (gapA), as in step 6 of module M00001.
4. D-Glyceraldehyde 3-phosphate <=> Glycerone phosphate. Reaction R01015 (tpiA), as in step 5 of module M00001.
5. D-Glyceraldehyde 3-phosphate + Glycerone phosphate <=> D-Fructose 1,6-bisphosphate. Reaction R01068 (fbaA, KTJ90_09980, KTJ90_16455), as in step 4 of module M00001.
6. D-Fructose 1,6-bisphosphate => D-Fructose 6-phosphate. D-Fructose 1,6-bisphosphate + H2O <=> D-Fructose 6-phosphate + Orthophosphate (R00762, EC 3.1.3.11). Catalysed by fructose-1,6-bisphosphatase II: glpX (KTJ90_00775); fructose-1,6-bisphosphatase I: fbp (KTJ90_02705).
7. D-Fructose 6-phosphate + D-Glyceraldehyde 3-phosphate <=> D-Erythrose 4-phosphate + D-Xylulose 5-phosphate. Reaction R01067 (tkt), as in step 8 of module M00004.
8. D-Erythrose 4-phosphate + Glycerone phosphate => Sedoheptulose 1,7-bisphosphate. Sedoheptulose 1,7-bisphosphate <=> Glycerone phosphate + D-Erythrose 4-phosphate (R01829, EC 4.1.2.13). Catalysed by fructose-bisphosphate aldolase, class II: fbaA, KTJ90_09980, KTJ90_16455.
9. From the product of step 7: D-Erythrose 4-phosphate + D-Fructose 6-phosphate <=> Sedoheptulose 7-phosphate + D-Glyceraldehyde 3-phosphate. Reaction R08575 (tal), as in step 7 of module M00004.
10. From the product of step 8: Sedoheptulose 1,7-bisphosphate => Sedoheptulose 7-phosphate. Reaction R01845.
11. Sedoheptulose 7-phosphate + D-Glyceraldehyde 3-phosphate <=> D-Ribose 5-phosphate + D-Xylulose 5-phosphate. Reaction R01641 (tkt), as in step 6 of module M00004.
12. D-Ribose 5-phosphate <=> D-Ribulose 5-phosphate. Reaction R01056 (rpiA), as in step 5 of module M00004.
13. From the product of step 11: D-Xylulose 5-phosphate <=> D-Ribulose 5-phosphate. Reaction R01529 (rpe), as in step 4 of module M00004.
14. D-Ribulose 5-phosphate => D-Ribulose 1,5-bisphosphate. Reaction R01523.

C4-dicarboxylic acid cycle, phosphoenolpyruvate carboxykinase type (module M00170, partly present)
1. Phosphoenolpyruvate => Oxaloacetate. Orthophosphate + Oxaloacetate <=> H2O + Phosphoenolpyruvate + CO2 (R00345, EC 4.1.1.31). Catalysed by phosphoenolpyruvate carboxylase: ppc (KTJ90_00850).
2. Oxaloacetate <=> L-Aspartate. Reaction R00355.
3. L-Aspartate <=> Oxaloacetate. Reaction R00355.
4. Oxaloacetate => Phosphoenolpyruvate. ATP + Oxaloacetate <=> ADP + Phosphoenolpyruvate + CO2 (R00341, EC 4.1.1.49). Catalysed by phosphoenolpyruvate carboxykinase (ATP): pckA (KTJ90_01785).

Further reactions
Acetyl-CoA => Malonyl-CoA. ATP + Acetyl-CoA + HCO3- <=> ADP + Orthophosphate + Malonyl-CoA (R00742, EC 6.4.1.2). Catalysed by acetyl-CoA carboxylase, biotin carboxylase subunit: accC (KTJ90_02360); acetyl-CoA carboxylase carboxyl transferase subunit alpha: accA (KTJ90_15360); acetyl-CoA carboxylase carboxyl transferase subunit beta: accD (KTJ90_05840); acetyl-CoA carboxylase biotin carboxyl carrier protein: accB (KTJ90_02365).
3-Hydroxypropionyl-CoA => Propenoyl-CoA. 3-Hydroxypropionyl-CoA <=> Propenoyl-CoA + H2O (R03045, EC 4.2.1.17). Catalysed by 3-hydroxyacyl-CoA dehydrogenase / enoyl-CoA hydratase / 3-hydroxybutyryl-CoA epimerase: fadJ (KTJ90_05715); 3-hydroxyacyl-CoA dehydrogenase / enoyl-CoA hydratase / 3-hydroxybutyryl-CoA epimerase / enoyl-CoA isomerase: fadB (KTJ90_18080).
Crotonoyl-CoA <=> (S)-3-Hydroxybutanoyl-CoA. (S)-3-Hydroxybutanoyl-CoA <=> Crotonoyl-CoA + H2O (R03026, EC 4.2.1.17). Catalysed by 3-hydroxyacyl-CoA dehydrogenase / enoyl-CoA hydratase / 3-hydroxybutyryl-CoA epimerase: fadJ; 3-hydroxyacyl-CoA dehydrogenase / enoyl-CoA hydratase / 3-hydroxybutyryl-CoA epimerase / enoyl-CoA isomerase: fadB.
(S)-3-Hydroxybutanoyl-CoA <=> Acetoacetyl-CoA. (S)-3-Hydroxybutanoyl-CoA + NAD+ <=> Acetoacetyl-CoA + NADH + H+ (R01975, EC 1.1.1.35). Catalysed by 3-hydroxyacyl-CoA dehydrogenase / enoyl-CoA hydratase / 3-hydroxybutyryl-CoA epimerase: fadJ; 3-hydroxyacyl-CoA dehydrogenase / enoyl-CoA hydratase / 3-hydroxybutyryl-CoA epimerase / enoyl-CoA isomerase: fadB.
Pyruvate => Phosphoenolpyruvate. ATP + Pyruvate + H2O <=> AMP + Phosphoenolpyruvate + Orthophosphate (R00199, EC 2.7.9.2). Catalysed by pyruvate, water dikinase: ppsA (KTJ90_10710).
Hydrogen peroxide => Oxygen. 2 Hydrogen peroxide <=> Oxygen + 2 H2O (R00009, EC 1.11.1.6). Catalysed by catalase: katE (KTJ90_10440).
Hydroxypyruvate => D-Glycerate. D-Glycerate + NAD+ <=> Hydroxypyruvate + NADH + H+ (R01388, EC 1.1.1.29). Catalysed by glycerate dehydrogenase: KTJ90_20870.
(S)-Malate <=> Pyruvate. (S)-Malate + NAD+ <=> Pyruvate + CO2 + NADH + H+ (R00214, EC 1.1.1.38). Catalysed by malate dehydrogenase (oxaloacetate-decarboxylating): KTJ90_06345.
Acetate => Acetyl-CoA. ATP + Acetate + CoA <=> AMP + Diphosphate + Acetyl-CoA (R00235, EC 6.2.1.1). Catalysed by acetyl-CoA synthetase: acs (KTJ90_17565).
10-Formyltetrahydrofolate => 5,10-Methenyltetrahydrofolate. 5,10-Methenyltetrahydrofolate + H2O <=> 10-Formyltetrahydrofolate + H+ (R01655, EC 3.5.4.9). Catalysed by methylenetetrahydrofolate dehydrogenase (NADP+) / methenyltetrahydrofolate cyclohydrolase: folD (KTJ90_14240).
5,10-Methenyltetrahydrofolate => 5,10-Methylenetetrahydrofolate. 5,10-Methylenetetrahydrofolate + NADP+ <=> 5,10-Methenyltetrahydrofolate + NADPH (R01220, EC 1.5.1.5). Catalysed by methylenetetrahydrofolate dehydrogenase (NADP+) / methenyltetrahydrofolate cyclohydrolase: folD.
5,10-Methylenetetrahydrofolate => 5-Methyltetrahydrofolate. 5-Methyltetrahydrofolate + NAD+ <=> 5,10-Methylenetetrahydrofolate + NADH + H+ (R07168, EC 1.5.1.54). Catalysed by methylenetetrahydrofolate reductase (NADH): metF (KTJ90_00845).
D-Ribose 5-phosphate <=> 5-Phospho-alpha-D-ribose 1-diphosphate. ATP + D-Ribose 5-phosphate <=> AMP + 5-Phospho-alpha-D-ribose 1-diphosphate (R01049, EC 2.7.6.1). Catalysed by ribose-phosphate pyrophosphokinase: prs (KTJ90_11095).
(Z)-But-2-ene-1,2,3-tricarboxylate <=> (2S,3R)-3-Hydroxybutane-1,2,3-tricarboxylate. (2S,3R)-3-Hydroxybutane-1,2,3-tricarboxylate <=> (Z)-But-2-ene-1,2,3-tricarboxylate + H2O (R04425, EC 4.2.1.99). Catalysed by aconitate hydratase 2 / 2-methylisocitrate dehydratase: acnB; aconitate hydratase A / 2-methylisocitrate dehydratase: acnA.
Pyruvate => Acetyl-CoA. Pyruvate + CoA + NAD+ <=> Acetyl-CoA + CO2 + NADH + H+ (R00209, EC 1.2.1.104). Catalysed by pyruvate dehydrogenase E1 component: aceE (KTJ90_15720); dihydrolipoyl dehydrogenase: lpdA; pyruvate dehydrogenase E2 component (dihydrolipoyllysine-residue acetyltransferase): aceF (KTJ90_15715).
2-Oxoglutarate => Succinyl-CoA. 2-Oxoglutarate + CoA + NAD+ <=> Succinyl-CoA + CO2 + NADH + H+ (R08549, EC 1.2.1.105). Catalysed by 2-oxoglutarate dehydrogenase E1 component: sucA; dihydrolipoyl dehydrogenase: lpdA; 2-oxoglutarate dehydrogenase E2 component (dihydrolipoamide succinyltransferase): odhB.
alpha-D-Glucose 6-phosphate <=> beta-D-Fructose 6-phosphate (R02740, EC 5.3.1.9). Catalysed by glucose-6-phosphate isomerase: pgi.
L-Serine => Ammonia + Pyruvate. L-Serine <=> Pyruvate + Ammonia (R00220, EC 4.3.1.19). Catalysed by threonine dehydratase: ilvA (KTJ90_00995).
Ammonia => Carbamoyl phosphate. ATP + Ammonia + HCO3- <=> ADP + Carbamoyl phosphate + H2O (R00150, EC 2.7.2.2). Catalysed by carbamate kinase: arcC (KTJ90_16755).
Formate => CO2. Formate + NAD+ <=> H+ + CO2 + NADH (R00519, EC 1.17.1.9). Catalysed by formate dehydrogenase major subunit: fdhF (KTJ90_20520).
D-Gluconic acid => 6-Phospho-D-gluconate. ATP + D-Gluconic acid <=> ADP + 6-Phospho-D-gluconate (R01737, EC 2.7.1.12). Catalysed by gluconokinase: gntK (KTJ90_01610).
Formaldehyde => Formate. S-Formylglutathione + H2O <=> Formate + Glutathione (R00527, EC 3.1.2.12). Catalysed by S-formylglutathione hydrolase: fghA (KTJ90_06290).
Formaldehyde => Formate. S-(Hydroxymethyl)glutathione + NAD+ <=> S-Formylglutathione + NADH + H+ (R06983, EC 1.1.1.284). Catalysed by S-(hydroxymethyl)glutathione dehydrogenase / alcohol dehydrogenase: KTJ90_06295.

Modules complete in this genome
Serine biosynthesis, glycerate-3P => serine (M00020)
Cysteine biosynthesis, serine => cysteine (M00021)
Citrate cycle, first carbon oxidation, oxaloacetate => 2-oxoglutarate (M00010)
Citrate cycle, second carbon oxidation, 2-oxoglutarate => oxaloacetate (M00011)
Glyoxylate cycle (M00012)
Glycolysis, core module involving three-carbon compounds (M00002)
Pentose phosphate pathway (Pentose phosphate cycle) (M00004)
PRPP biosynthesis, ribose-5P => PRPP (M00005)
Pentose phosphate pathway, oxidative phase, glucose-6P => ribulose-5P (M00006)
Glycolysis (Embden-Meyerhof pathway), glucose => pyruvate (M00001)
Pentose phosphate pathway, non-oxidative phase, fructose-6P => ribose-5P (M00007)
Glycine cleavage system (M00621)
Phosphate acetyltransferase-acetate kinase pathway, acetyl-CoA => acetate (M00579)
CAM (Crassulacean acid metabolism), dark (M00168)
Pyruvate oxidation, pyruvate => acetyl-CoA (M00307)
